Microbial metabolism in diverse environments - Rickettsia montanensis
KEGG pathway rmo01120
Organism: Rickettsia montanensis (Prokaryotes > Bacteria > Alphaproteobacteria > Rickettsia)
Genes are placed on KEGG's reference pathway by orthology. The organism may not use every step.
Class: Pathway map

[CAM (Crassulacean acid metabolism), light (module M00169, complete in this genome)]
1) (S)-Malate <=> Pyruvate + CO2. (S)-Malate + NADP+ <=> Pyruvate + CO2 + NADPH + H+ (R00216, EC 1.1.1.40). Catalysed by malate dehydrogenase (oxaloacetate-decarboxylating)(NADP+): MCI_06760.
2) Pyruvate <=> Phosphoenolpyruvate. ATP + Pyruvate + Orthophosphate <=> AMP + Phosphoenolpyruvate + Diphosphate (R00206, EC 2.7.9.1). Catalysed by pyruvate, orthophosphate dikinase: MCI_00490.

[Reductive citrate cycle (Arnon-Buchanan cycle) (module M00173, partly present)]
1) Acetyl-CoA <=> Pyruvate. Reaction R01196 or R10866. No gene is listed for this step.
2) Pyruvate <=> Phosphoenolpyruvate. Reaction R00206 (MCI_00490), as in step 2 of module M00169.
3) Phosphoenolpyruvate <=> Oxaloacetate. Reaction R00345. No gene is listed for this step.
4) Oxaloacetate <=> (S)-Malate. (S)-Malate + NAD+ <=> Oxaloacetate + NADH + H+ (R00342, EC 1.1.1.37). Catalysed by malate dehydrogenase: MCI_06790.
5) (S)-Malate <=> Fumarate. (S)-Malate <=> Fumarate + H2O (R01082, EC 4.2.1.2). Catalysed by fumarate hydratase, class II: fumC (MCI_02265).
6) Fumarate <=> Succinate. Quinone + Succinate <=> Hydroquinone + Fumarate (R02164, EC 1.3.5.1). Catalysed by succinate dehydrogenase flavoprotein subunit: sdhA (MCI_05055); succinate dehydrogenase iron-sulfur subunit: sdhB (MCI_04530); succinate dehydrogenase cytochrome b subunit: MCI_05045; succinate dehydrogenase membrane anchor subunit: MCI_05050.
7) Succinate <=> Succinyl-CoA. ATP + Succinate + CoA <=> ADP + Orthophosphate + Succinyl-CoA (R00405, EC 6.2.1.5). Catalysed by succinyl-CoA synthetase alpha subunit: MCI_00100; succinyl-CoA synthetase beta subunit: sucC (MCI_00105).
8) Succinyl-CoA <=> 2-Oxoglutarate. Reaction R01197. No gene is listed for this step.
9) 2-Oxoglutarate <=> Isocitrate. Isocitrate + NADP+ <=> 2-Oxoglutarate + CO2 + NADPH + H+ (R00267, EC 1.1.1.42). Catalysed by isocitrate dehydrogenase: MCI_05965.
10) Isocitrate <=> cis-Aconitate. Isocitrate <=> cis-Aconitate + H2O (R01900, EC 4.2.1.3). Catalysed by aconitate hydratase: MCI_03420.
11) cis-Aconitate <=> Citrate. Citrate <=> cis-Aconitate + H2O (R01325, EC 4.2.1.3). Catalysed by aconitate hydratase: MCI_03420.
12) Citrate <=> (3S)-Citryl-CoA. Reaction R01322. No gene is listed for this step.
13) (3S)-Citryl-CoA <=> Oxaloacetate + Acetyl-CoA. Reaction R00354. No gene is listed for this step.

[Further reactions]
  Propanoyl-CoA <=> (S)-Methylmalonyl-CoA. ATP + Propanoyl-CoA + HCO3- <=> ADP + Orthophosphate + (S)-Methylmalonyl-CoA (R01859, EC 6.4.1.3). Catalysed by propionyl-CoA carboxylase alpha subunit: MCI_01970; propionyl-CoA carboxylase beta subunit: MCI_01975.
  Acetoacetyl-CoA <=> Acetyl-CoA. 2 Acetyl-CoA <=> CoA + Acetoacetyl-CoA (R00238, EC 2.3.1.9). Catalysed by acetyl-CoA C-acetyltransferase: MCI_02925.
  Acetoacetyl-CoA <=> (R)-3-Hydroxybutanoyl-CoA. (R)-3-Hydroxybutanoyl-CoA + NADP+ <=> Acetoacetyl-CoA + NADPH + H+ (R01977, EC 1.1.1.36). Catalysed by acetoacetyl-CoA reductase: MCI_04445.
  Oxaloacetate + Acetyl-CoA <=> Citrate. Citrate + CoA <=> Acetyl-CoA + H2O + Oxaloacetate (R00351, EC 2.3.3.1). Catalysed by citrate synthase: gltA (MCI_03810).
  Isocitrate <=> Oxalosuccinate. Isocitrate + NADP+ <=> Oxalosuccinate + NADPH + H+ (R01899, EC 1.1.1.42). Catalysed by isocitrate dehydrogenase: MCI_05965.
  Oxalosuccinate <=> 2-Oxoglutarate. Oxalosuccinate <=> 2-Oxoglutarate + CO2 (R00268, EC 1.1.1.42). Catalysed by isocitrate dehydrogenase: MCI_05965.
  D-Ribose 5-phosphate <=> D-Ribulose 5-phosphate (R01056, EC 5.3.1.6). Catalysed by ribose 5-phosphate isomerase B: MCI_06190.
  5-Oxopentanoate <=> Glutarate. 5-Oxopentanoate + NAD+ + H2O <=> Glutarate + NADH + H+ (R02401, EC 1.2.1.20). Catalysed by succinate-semialdehyde dehydrogenase / glutarate-semialdehyde dehydrogenase: MCI_00220.
  Glycine <=> L-Serine. 5,10-Methylenetetrahydrofolate + Glycine + H2O <=> Tetrahydrofolate + L-Serine (R00945, EC 2.1.2.1). Catalysed by glycine hydroxymethyltransferase: glyA (MCI_02980).
  10-Formyltetrahydrofolate <=> 5,10-Methenyltetrahydrofolate. 5,10-Methenyltetrahydrofolate + H2O <=> 10-Formyltetrahydrofolate + H+ (R01655, EC 3.5.4.9). Catalysed by methylenetetrahydrofolate dehydrogenase (NADP+) / methenyltetrahydrofolate cyclohydrolase: MCI_00300.
  5,10-Methenyltetrahydrofolate <=> 5,10-Methylenetetrahydrofolate. 5,10-Methylenetetrahydrofolate + NADP+ <=> 5,10-Methenyltetrahydrofolate + NADPH (R01220, EC 1.5.1.5). Catalysed by methylenetetrahydrofolate dehydrogenase (NADP+) / methenyltetrahydrofolate cyclohydrolase: MCI_00300.
  (2R)-3-Sulfolactate <=> 3-Sulfopyruvate. (2R)-3-Sulfolactate + NAD+ <=> 3-Sulfopyruvate + NADH + H+ (R07136, EC 1.1.1.37). Catalysed by malate dehydrogenase: MCI_06790.
  L-Aspartate <=> 4-Phospho-L-aspartate. ATP + L-Aspartate <=> ADP + 4-Phospho-L-aspartate (R00480, EC 2.7.2.4). Catalysed by aspartate kinase: MCI_03060.
  4-Phospho-L-aspartate <=> L-Aspartate 4-semialdehyde. L-Aspartate 4-semialdehyde + Orthophosphate + NADP+ <=> 4-Phospho-L-aspartate + NADPH + H+ (R02291, EC 1.2.1.11). Catalysed by aspartate-semialdehyde dehydrogenase: MCI_06340.
  (Z)-But-2-ene-1,2,3-tricarboxylate <=> (2S,3R)-3-Hydroxybutane-1,2,3-tricarboxylate. (2S,3R)-3-Hydroxybutane-1,2,3-tricarboxylate <=> (Z)-But-2-ene-1,2,3-tricarboxylate + H2O (R04425, EC 4.2.1.99). Catalysed by aconitate hydratase A / 2-methylisocitrate dehydratase: MCI_03420.
  Pyruvate <=> Acetyl-CoA. Pyruvate + CoA + NAD+ <=> Acetyl-CoA + CO2 + NADH + H+ (R00209, EC 1.2.1.104). Catalysed by pyruvate dehydrogenase E1 component subunit alpha: MCI_05940; pyruvate dehydrogenase E1 component subunit beta: MCI_05945; dihydrolipoyl dehydrogenase: MCI_00970, MCI_03450; pyruvate dehydrogenase E2 component (dihydrolipoyllysine-residue acetyltransferase): MCI_00630.
  Succinate semialdehyde <=> Succinate. Succinate semialdehyde + NAD+ + H2O <=> Succinate + NADH + H+ (R00713, EC 1.2.1.16). Catalysed by succinate-semialdehyde dehydrogenase / glutarate-semialdehyde dehydrogenase: MCI_00220.
  Succinate semialdehyde <=> Succinate. Succinate semialdehyde + NADP+ + H2O <=> Succinate + NADPH + H+ (R00714, EC 1.2.1.16, 1.2.1.79). Catalysed by succinate-semialdehyde dehydrogenase / glutarate-semialdehyde dehydrogenase: MCI_00220.
  L-Glutamate <=> 2-Oxoglutarate. L-Glutamate + NAD+ + H2O <=> 2-Oxoglutarate + Ammonia + NADH + H+ (R00243, EC 1.4.1.2). Catalysed by glutamate dehydrogenase: MCI_03115.
  2-Oxoglutarate <=> Succinyl-CoA. 2-Oxoglutarate + CoA + NAD+ <=> Succinyl-CoA + CO2 + NADH + H+ (R08549, EC 1.2.1.105). Catalysed by 2-oxoglutarate dehydrogenase E1 component: sucA (MCI_05375); dihydrolipoyl dehydrogenase: MCI_00970, MCI_03450; 2-oxoglutarate dehydrogenase E2 component (dihydrolipoamide succinyltransferase): MCI_05370.
  L-Glutamate <=> L-Glutamyl-tRNA(Glu). tRNA(Glu) + L-Glutamate + ATP <=> L-Glutamyl-tRNA(Glu) + Diphosphate + AMP (R05578, EC 6.1.1.17). Catalysed by glutamyl-tRNA synthetase: gltX (MCI_02010), MCI_06445.
  5-Aminolevulinate <=> Porphobilinogen. 2 5-Aminolevulinate <=> Porphobilinogen + 2 H2O (R00036, EC 4.2.1.24). Catalysed by porphobilinogen synthase: MCI_01225.
  Porphobilinogen <=> Hydroxymethylbilane. 4 Porphobilinogen + H2O <=> Hydroxymethylbilane + 4 Ammonia (R00084, EC 2.5.1.61). Catalysed by hydroxymethylbilane synthase: hemC (MCI_01035).
  L-Serine <=> 5,10-Methylenetetrahydromethanopterin. L-Serine + 5,6,7,8-Tetrahydromethanopterin <=> 5,10-Methylenetetrahydromethanopterin + Glycine + H2O (R09099, EC 2.1.2.1). Catalysed by glycine hydroxymethyltransferase: glyA.
  4-Hydroxybenzoate <=> Phenol. 4-Hydroxybenzoate <=> Phenol + CO2 (R01238, EC 4.1.1.61). Catalysed by flavin prenyltransferase: MCI_01240.
  L-Aspartate 4-semialdehyde <=> (2S,4S)-4-Hydroxy-2,3,4,5-tetrahydrodipicolinate. L-Aspartate 4-semialdehyde + Pyruvate <=> (2S,4S)-4-Hydroxy-2,3,4,5-tetrahydrodipicolinate + H2O (R10147, EC 4.3.3.7). Catalysed by 4-hydroxy-tetrahydrodipicolinate synthase: MCI_00085.
  Ammonia <=> L-Glutamine. ATP + L-Glutamate + Ammonia <=> ADP + Orthophosphate + L-Glutamine (R00253, EC 6.3.1.2). Catalysed by glutamine synthetase: MCI_00445.
  3'-Phosphoadenylyl sulfate <=> Adenylyl sulfate. 3'-Phosphoadenylyl sulfate + H2O <=> Adenylyl sulfate + Orthophosphate (R00508, EC 3.1.3.7). Catalysed by 3'(2'), 5'-bisphosphate nucleotidase: MCI_06180.
  UDP-glucose <=> UDP-glucuronate. UDP-glucose + H2O + 2 NAD+ <=> UDP-glucuronate + 2 NADH + 2 H+ (R00286, EC 1.1.1.22). Catalysed by UDPglucose 6-dehydrogenase: MCI_03300.
  N-Succinyl-LL-2,6-diaminoheptanedioate <=> LL-2,6-Diaminoheptanedioate. N-Succinyl-LL-2,6-diaminoheptanedioate + H2O <=> Succinate + LL-2,6-Diaminoheptanedioate (R02734, EC 3.5.1.18). Catalysed by succinyl-diaminopimelate desuccinylase: MCI_04035.
  LL-2,6-Diaminoheptanedioate <=> meso-2,6-Diaminoheptanedioate (R02735, EC 5.1.1.7). Catalysed by diaminopimelate epimerase: dapF (MCI_07110).
  D-Allose 6-phosphate <=> D-Allulose 6-phosphate (R09030, EC 5.3.1.6). Catalysed by ribose 5-phosphate isomerase B: MCI_06190.
  2,3,4,5-Tetrahydrodipicolinate <=> (2S,4S)-4-Hydroxy-2,3,4,5-tetrahydrodipicolinate. 2,3,4,5-Tetrahydrodipicolinate + NAD+ + H2O <=> (2S,4S)-4-Hydroxy-2,3,4,5-tetrahydrodipicolinate + NADH + H+ (R04198, EC 1.17.1.8). Catalysed by 4-hydroxy-tetrahydrodipicolinate reductase: MCI_05155.
  2,3,4,5-Tetrahydrodipicolinate <=> (2S,4S)-4-Hydroxy-2,3,4,5-tetrahydrodipicolinate. 2,3,4,5-Tetrahydrodipicolinate + NADP+ + H2O <=> (2S,4S)-4-Hydroxy-2,3,4,5-tetrahydrodipicolinate + NADPH + H+ (R04199, EC 1.17.1.8). Catalysed by 4-hydroxy-tetrahydrodipicolinate reductase: MCI_05155.
  2,3,4,5-Tetrahydrodipicolinate <=> N-Succinyl-2-L-amino-6-oxoheptanedioate. Succinyl-CoA + 2,3,4,5-Tetrahydrodipicolinate + H2O <=> CoA + N-Succinyl-2-L-amino-6-oxoheptanedioate (R04365, EC 2.3.1.117). Catalysed by 2,3,4,5-tetrahydropyridine-2,6-dicarboxylate N-succinyltransferase: dapD (MCI_05455).

[Other genes on the map]
  MCI_05500: ferredoxin [K04755]

[Modules complete in this genome]
  CAM (Crassulacean acid metabolism), light (M00169)
